Cell wall biosynthesis in Staphylococcus epidermidis VCU065
Subsystem of AGORA2 Staphylococcus epidermidis VCU065, a genome-scale metabolic model of Staphylococcus epidermidis VCU065, version 2.01. It holds 83 reactions and 53 genes.

1. dTDP-4-amino-4,6-dideoxy-D-glucose ammonia-lyase(dTDP-3-oxo-4,6-dideoxy-D-glucose-forming) (ADDGAL)
   dTDP-4-amino-4,6-dideoxy-D-galactose ⇌ dTDP-3-oxo-4,6-dideoxy-D-glucose + Ammonium  (cytosol)
   Genes: SEVCU065_RS07335 or WP_002438698.1

2. R07384 (CDPEAS)
   CMP + 2 H+ + Plasmenylethanolamine ⇌ 1-Alkenyl-2-acylglycerol + CDP-ethanolamine(1-)  (cytosol)
   Genes: SEVCU065_RS05570 or mraY [WP_001830122.1]

3. CDP-glycerol polyglycerophosphate glycerophosphotransferase (CDPGLYCGPT)
   N-Acetyl-beta-D-mannosaminyl-1,4-N-acetyl-D- glucosaminyldiphosphoundecaprenol + 45 CDPglycerol ⇌ 45 CMP + 45 H+ + Prenol-45n teichoic acid  (cytosol)
   Genes: SEVCU065_RS02475 and SEVCU065_RS02180

4. D-alanine-polyphosphoribitol ligase (ALAPGPL)
   45 D-alanine + 45 ATP + Prenol-45n teichoic acid → 45 AMP + 45 H2O + 45 Diphosphate + Prenol-45n teichoic acid-alanine substituted  (cytosol)
   Genes: (SEVCU065_RS05165 or dltC [WP_001831996.1]) and SEVCU065_RS05175 and SEVCU065_RS05160 and SEVCU065_RS05170

5. Teichoic acid D-alanine substituted export (TECAAE)
   Peptidoglycan polymer (n-1 subunits) + Prenol-45n teichoic acid-alanine substituted ⇌ glycerol teichoic acid (n=45), linked, D-ala substituted + Undecaprenyl phosphate  (cytosol)
   Genes: (SEVCU065_RS03655 or SEVCU065_RS08430 or SEVCU065_RS02470) and (SEVCU065_RS02465 or SEVCU065_RS03650)

6. UDP-N-acetylglucosamine:undecaprenylphosphate N-acetylglucosamine -1-phosphate transferase (ACGAMT), EC 2.7.8.33
   UDP-N-acetyl-alpha-D-glucosamine(2-) + Undecaprenyl phosphate → UMP + Undecaprenyl diphospho N-acetyl-glucosamine  (cytosol)
   Genes: SEVCU065_RS11220 or (WP_002485425.1 or WP_002469217.1)

7. Minor teichoic acid synthesis (n=30) (TECA4S)
   H2O + 30 UDP-N-acetyl-D-galactosamine(2-) + 30 UDPglucose ⇌ minor teichoic acid (acetylgalactosamine glucose phosphate, n=30) + 30 UDP + 30 UMP  (cytosol)
   Genes: SEVCU065_RS04830 or SEVCU065_RS04835

8. phospho-N-acetylmuramoyl-pentapeptide-transferase (gamma-glutamate) (PAPPT2), EC 2.7.8.13
   UDP-N-acetylmuramoyl-L-alanyl-gamma-D-glutamyl-L-lysyl-D-alanyl-D-alanine + Undecaprenyl phosphate → Undecaprenyl-diphospho-N-acetylmuramoyl-L-alanyl-gamma-D-glutamyl-L-lysyl-D-alanyl-D-alanine + UMP  (cytosol)
   Genes: mraY [WP_001830122.1] or SEVCU065_RS05570

9. UDP-N-acetylglucosamine-N-acetylmuramyl-(pentapeptide)pyrophosphoryl-undecaprenol N-acetylglucosamine transferase (UAGPT2), EC 2.4.1.227
   Undecaprenyl-diphospho-N-acetylmuramoyl-L-alanyl-gamma-D-glutamyl-L-lysyl-D-alanyl-D-alanine + UDP-N-acetyl-alpha-D-glucosamine(2-) → H+ + Undecaprenyl-diphospho-N-acetylmuramoyl-(N-acetylglucosamine)-L-alanyl-gamma-D-glutamyl-L-lysyl-D-alanyl-D-alanine + UDP  (cytosol)
   Genes: WP_002467698.1 or SEVCU065_RS07100

10. glutamine synthetase (uaaGgla) (GLNSP2), EC 6.3.1.2
   ATP + Ammonium + Undecaprenyl-diphospho-N-acetylmuramoyl-(N-acetylglucosamine)-L-alanyl-gamma-D-glutamyl-L-lysyl-D-alanyl-D-alanine → ADP + H+ + phosphate + Undecaprenyl-diphospho-N-acetylmuramoyl-(N-acetylglucosamine)-L-alanyl-D-isoglutaminyl-L-lysyl-D-alanyl-D-alanine  (cytosol)
   Genes: SEVCU065_RS06200

11. phospho-N-acetylmuramoyl-pentapeptide-transferase (meso-2,6-diaminopimelate) (PAPPT3), EC 2.7.8.13
   Undecaprenyl phosphate + UDP-N-acetylmuramoyl-L-alanyl-D-glutamyl-meso-2,6-diaminopimeloyl-D-alanyl-D-alanine → Undecaprenyl-diphospho-N-acetylmuramoyl-L-alanyl-D-glutamyl-meso-2,6-diaminopimeloyl-D-alanyl-D-alanine + UMP  (cytosol)
   Genes: SEVCU065_RS05570 or mraY [WP_001830122.1]

12. UDP-N-acetylglucosamine-N-acetylmuramyl-(pentapeptide)pyrophosphoryl-undecaprenol N-acetylglucosamine transferase (UAGPT3), EC 2.4.1.227
   UDP-N-acetyl-alpha-D-glucosamine(2-) + Undecaprenyl-diphospho-N-acetylmuramoyl-L-alanyl-D-glutamyl-meso-2,6-diaminopimeloyl-D-alanyl-D-alanine → H+ + Undecaprenyl-diphospho-N-acetylmuramoyl-(N-acetylglucosamine)-L-ala-D-glu-meso-2,6-diaminopimeloyl-D-ala-D-ala + UDP  (cytosol)
   Genes: WP_002467698.1 or SEVCU065_RS07100

13. glutamine synthetase (uaagmda) (GLNSP3), EC 6.3.1.2
   ATP + Ammonium + Undecaprenyl-diphospho-N-acetylmuramoyl-(N-acetylglucosamine)-L-ala-D-glu-meso-2,6-diaminopimeloyl-D-ala-D-ala → ADP + H+ + phosphate + Undecaprenyl-diphospho-N-acetylmuramoyl-(N-acetylglucosamine)-L-alanyl-D-glutaminyl-meso-2,6-diaminopimeloyl-D-alanyl-D-alanine  (cytosol)
   Genes: SEVCU065_RS06200

14. Peptidoglycan subunit synthesis (PEPGLY)
   Peptidoglycan polymer (n-1 subunits) + H+ + Undecaprenyl-diphospho-N-acetylmuramoyl-(N-acetylglucosamine)-L-ala-D-glu-meso-2,6-diaminopimeloyl-D-ala-D-ala → Peptidoglycan polymer (n subunits) + CO2 + Undecaprenyl diphosphate  (cytosol)
   Genes: SEVCU065_RS06970 or SEVCU065_RS04725

15. undecaprenyl-diphosphatase (UDCPDP), EC 3.6.1.27
   H2O + Undecaprenyl diphosphate → H+ + phosphate + Undecaprenyl phosphate  (cytosol)
   Genes: SEVCU065_RS02670 or EQW00_RS10365 [WP_001832082.1]

16. Teichoic acid glucose substituted export (TECAGE)
   Peptidoglycan polymer (n-1 subunits) + Prenol-45n teichoic acid-glucose substituted ⇌ glycerol teichoic acid (n=45), linked, glucose substituted + Undecaprenyl phosphate  (cytosol)
   Genes: (SEVCU065_RS02465 or SEVCU065_RS03650) and (SEVCU065_RS03655 or SEVCU065_RS02470 or SEVCU065_RS08430)

17. Teichoic acid unsubstituted export (TECAUE)
   Peptidoglycan polymer (n-1 subunits) + Prenol-45n teichoic acid ⇌ glycerol teichoic acid (n=45), linked, unsubstituted + Undecaprenyl phosphate  (cytosol)
   Genes: (SEVCU065_RS03650 or SEVCU065_RS02465) and (SEVCU065_RS03655 or SEVCU065_RS08430 or SEVCU065_RS02470)

18. Polyglycerol-phosphate alpha-glucosyltransferase (PGPGT)
   Prenol-45n teichoic acid + 45 UDPglucose ⇌ 45 H+ + Prenol-45n teichoic acid-glucose substituted + 45 UDP  (cytosol)
   Genes: SEVCU065_RS00915 or SEVCU065_RS00545 or SEVCU065_RS09410 or SEVCU065_RS09735 or SEVCU065_RS09405

19. Ethanolamine ammonia-lyase (ETHAAL), EC 4.3.1.7
   Ethanolamine → Acetaldehyde + Ammonium  (cytosol)
   Genes: SEVCU065_RS03465 or WP_002440416.1

20. glucosamine-1-phosphate N-acetyltransferase (G1PACT), EC 2.3.1.157
   Acetyl-CoA + D-Glucosamine 1-phosphate → N-Acetyl-D-glucosamine 1-phosphate + CoA + H+  (cytosol)
   Genes: 904324.3.1601_5_4.peg

21. glutamine synthetase (uaaAgld) (GLNSP1), EC 6.3.1.2
   ATP + Ammonium + Undecaprenyl-diphospho-N-acetylmuramoyl-(N-acetylglucosamine)-L-alanyl-D-glutamyl-L-lysyl-D-alanyl-D-alanine → ADP + H+ + phosphate + Undecaprenyl-diphospho-N-acetylmuramoyl-(N-acetylglucosamine)-L-alanyl-D-glutaminyl-L-lysyl-D-alanyl-D-alanine  (cytosol)
   Genes: SEVCU065_RS06200

22. Hexadecanoyl(palmitoyl)-glycerol-3-phosphate O-acyltransferase (HDG3PACT)
   Glycerol 3-phosphate + fa6coa,Iso-C16:0 CoA Isohexadecanoyl-CoA ⇌ 1-hexadecanoyl-sn-glycerol 3-phosphate + CoA  (cytosol)
   Genes: WP_001831258.1 or (SEVCU065_RS04480 and SEVCU065_RS05805)

23. isoheptadecanoyl-UDP-glucosyltransferase (monoglucosyl) (IHDUDPMG)
   1,2-Diisoheptadecanoyl-sn-glycerol + UDPglucose ⇌ H+ + Monoglucosyl-1,2 diisoheptadecanoylglycerol + UDP  (cytosol)
   Genes: SEVCU065_RS02875

24. isoheptadecanoyl-UDP-glucosyltransferase (diglucosyl) (IHDUDPG)
   Monoglucosyl-1,2 diisoheptadecanoylglycerol + UDPglucose ⇌ Diglucosyl-1,2 diisoheptadecanoylglycerol + H+ + UDP  (cytosol)
   Genes: SEVCU065_RS02875

25. isoheptadecanoyl-lipoteichoic acid synthesis (n=24), linked, unsubstituted (TECA1SI17), EC 2.7.8.12
   24 CDPglycerol + Diglucosyl-1,2 diisoheptadecanoylglycerol ⇌ 24 CMP + 24 H+ + Isoheptadecanoyllipoteichoic acid (n=24), linked, unsubstituted  (cytosol)
   Genes: SEVCU065_RS02180

26. Isoheptadecanoyl-lipoteichoic acid synthesis n=24 linked glucose substituted (TECA2SI17)
   Isoheptadecanoyllipoteichoic acid (n=24), linked, unsubstituted + 24 UDPglucose ⇌ 24 H+ + Isoheptadecanoyllipoteichoic acid (n=24), linked, glucose substituted + 24 UDP  (cytosol)
   Genes: SEVCU065_RS09405 or SEVCU065_RS00915 or SEVCU065_RS00545 or SEVCU065_RS09735 or SEVCU065_RS09410

27. Isoheptadecanoyl-lipoteichoic acid synthesis n=24 unlinked D-alanine substituted (TECA3SI17)
   24 D-alanine + 24 ATP + Isoheptadecanoyllipoteichoic acid (n=24), linked, unsubstituted → 24 AMP + 24 H2O + Isoheptadecanoyllipoteichoic acid (n=24), linked, D-alanine substituted + 24 Diphosphate  (cytosol)
   Genes: SEVCU065_RS05160

28. isoheptadecanoyl-lipoteichoic acid synthesis (n=24), linked, N-acetylglucosamine substituted (TECA5SI17), EC 2.7.8.-
   Isoheptadecanoyllipoteichoic acid (n=24), linked, unsubstituted + 24 UDP-N-acetyl-alpha-D-glucosamine(2-) ⇌ 24 H+ + Isoheptadecanoyllipoteichoic acid (n=24), linked, N-acetyl-D-glucosamine + 24 UDP  (cytosol)
   Genes: SEVCU065_RS11220

29. isopentadecanoyl-UDP-glucosyltransferase (monoglucosyl) (IPDUDPMG)
   1,2-Diisopentadecanoyl-sn-glycerol + UDPglucose ⇌ H+ + Monoglucosyl-1,2 diisopentadecanoylglycerol + UDP  (cytosol)
   Genes: SEVCU065_RS02875

30. isopentadecanoyl-UDP-glucosyltransferase (diglucosyl) (IPDUDPG)
   Monoglucosyl-1,2 diisopentadecanoylglycerol + UDPglucose ⇌ Diglucosyl-1,2 diisopentadecanoylglycerol + H+ + UDP  (cytosol)
   Genes: SEVCU065_RS02875

31. isopentadecanoyl-lipoteichoic acid synthesis (n=24), linked, unsubstituted (TECA1SI15), EC 2.7.8.12
   24 CDPglycerol + Diglucosyl-1,2 diisopentadecanoylglycerol ⇌ 24 CMP + 24 H+ + Isopentadecanoyllipoteichoic acid (n=24), linked, unsubstituted  (cytosol)
   Genes: SEVCU065_RS02180

32. Isopentadecanoyl-lipoteichoic acid synthesis n=24 linked glucose substituted (TECA2SI15)
   Isopentadecanoyllipoteichoic acid (n=24), linked, unsubstituted + 24 UDPglucose ⇌ 24 H+ + Isopentadecanoyllipoteichoic acid (n=24), linked, glucose substituted + 24 UDP  (cytosol)
   Genes: SEVCU065_RS09410 or SEVCU065_RS09735 or SEVCU065_RS00915 or SEVCU065_RS00545 or SEVCU065_RS09405

33. Isopentadecanoyl-lipoteichoic acid synthesis n=24 unlinked D-alanine substituted (TECA3SI15)
   24 D-alanine + 24 ATP + Isopentadecanoyllipoteichoic acid (n=24), linked, unsubstituted → 24 AMP + 24 H2O + Isopentadecanoyllipoteichoic acid (n=24), linked, D-alanine substituted + 24 Diphosphate  (cytosol)
   Genes: SEVCU065_RS05160

34. isopentadecanoyl-lipoteichoic acid synthesis (n=24), linked, N-acetylglucosamine substituted (TECA5SI15), EC 2.7.8.-
   Isopentadecanoyllipoteichoic acid (n=24), linked, unsubstituted + 24 UDP-N-acetyl-alpha-D-glucosamine(2-) ⇌ 24 H+ + Isopentadecanoyllipoteichoic acid (n=24), linked, N-acetyl-D-glucosamine + 24 UDP  (cytosol)
   Genes: SEVCU065_RS11220

35. isotetradecanoyl-UDP-glucosyltransferase (monoglucosyl) (ITDUDPMG)
   1,2-Diisotetradecanoyl-sn-glycerol + UDPglucose ⇌ H+ + Monoglucosyl-1,2 diisotetradecanoylglycerol + UDP  (cytosol)
   Genes: SEVCU065_RS02875

36. isotetradecanoyl-UDP-glucosyltransferase (diglucosyl) (ITDUDPG)
   Monoglucosyl-1,2 diisotetradecanoylglycerol + UDPglucose ⇌ Diglucosyl-1,2 diisotetradecanoylglycerol + H+ + UDP  (cytosol)
   Genes: SEVCU065_RS02875

37. isotetradecanoyl-lipoteichoic acid synthesis (n=24), linked, unsubstituted (TECA1SI14), EC 2.7.8.12
   24 CDPglycerol + Diglucosyl-1,2 diisotetradecanoylglycerol ⇌ 24 CMP + 24 H+ + Isotetradecanoyllipoteichoic acid (n=24), linked, unsubstituted  (cytosol)
   Genes: SEVCU065_RS02180

38. Isotetradecanoyl-lipoteichoic acid synthesis n=24 linked glucose substituted (TECA2SI14)
   Isotetradecanoyllipoteichoic acid (n=24), linked, unsubstituted + 24 UDPglucose ⇌ 24 H+ + Isotetradecanoyllipoteichoic acid (n=24), linked, glucose substituted + 24 UDP  (cytosol)
   Genes: SEVCU065_RS09405 or SEVCU065_RS00545 or SEVCU065_RS00915 or SEVCU065_RS09735 or SEVCU065_RS09410

39. Isotetradecanoyl-lipoteichoic acid synthesis n=24 unlinked D-alanine substituted (TECA3SI14)
   24 D-alanine + 24 ATP + Isotetradecanoyllipoteichoic acid (n=24), linked, unsubstituted → 24 AMP + 24 H2O + Isotetradecanoyllipoteichoic acid (n=24), linked, D-alanine substituted + 24 Diphosphate  (cytosol)
   Genes: SEVCU065_RS05160

40. isotetradecanoyl-lipoteichoic acid synthesis (n=24), linked, N-acetylglucosamine substituted (TECA5SI14), EC 2.7.8.-
   Isotetradecanoyllipoteichoic acid (n=24), linked, unsubstituted + 24 UDP-N-acetyl-alpha-D-glucosamine(2-) ⇌ 24 H+ + Isotetradecanoyllipoteichoic acid (n=24), linked, N-acetyl-D-glucosamine + 24 UDP  (cytosol)
   Genes: SEVCU065_RS11220

41. isohexadecanoyl-UDP-glucosyltransferase (monoglucosyl) (IXDUDPMG)
   1,2-Diisohexadecanoyl-sn-glycerol + UDPglucose ⇌ H+ + Monoglucosyl-1,2 diisohexadecanoylglycerol + UDP  (cytosol)
   Genes: SEVCU065_RS02875

42. isohexadecanoyl-UDP-glucosyltransferase (diglucosyl) (IXDUDPG)
   Monoglucosyl-1,2 diisohexadecanoylglycerol + UDPglucose ⇌ Diglucosyl-1,2 diisohexadecanoylglycerol + H+ + UDP  (cytosol)
   Genes: SEVCU065_RS02875

43. isohexadecanoyl-lipoteichoic acid synthesis (n=24), linked, unsubstituted (TECA1SI16), EC 2.7.8.12
   24 CDPglycerol + Diglucosyl-1,2 diisohexadecanoylglycerol ⇌ 24 CMP + 24 H+ + Isohexadecanoyllipoteichoic acid (n=24), linked, unsubstituted  (cytosol)
   Genes: SEVCU065_RS02180

44. Isohexadecanoyl-lipoteichoic acid synthesis n=24 linked glucose substituted (TECA2SI16)
   Isohexadecanoyllipoteichoic acid (n=24), linked, unsubstituted + 24 UDPglucose ⇌ 24 H+ + Isohexadecanoyllipoteichoic acid (n=24), linked, glucose substituted + 24 UDP  (cytosol)
   Genes: SEVCU065_RS09405 or SEVCU065_RS09735 or SEVCU065_RS09410 or SEVCU065_RS00545 or SEVCU065_RS00915

45. Isohexadecanoyl-lipoteichoic acid synthesis n=24 unlinked D-alanine substituted (TECA3SI16)
   24 D-alanine + 24 ATP + Isohexadecanoyllipoteichoic acid (n=24), linked, unsubstituted → 24 AMP + 24 H2O + Isohexadecanoyllipoteichoic acid (n=24), linked, D-alanine substituted + 24 Diphosphate  (cytosol)
   Genes: SEVCU065_RS05160

46. isohexadecanoyl-lipoteichoic acid synthesis (n=24), linked, N-acetylglucosamine substituted (TECA5SI16), EC 2.7.8.-
   Isohexadecanoyllipoteichoic acid (n=24), linked, unsubstituted + 24 UDP-N-acetyl-alpha-D-glucosamine(2-) ⇌ 24 H+ + Isohexadecanoyllipoteichoic acid (n=24), linked, N-acetyl-D-glucosamine + 24 UDP  (cytosol)
   Genes: SEVCU065_RS11220

47. Myristoyl-UDP-glucosyltransferase monoglucosyl (MUDPMGT)
   1,2-Diacyl-sn-glycerol (ditetradecanoyl, n-C14:0) + UDPglucose ⇌ H+ + Monoglucosyl-1,2 dimyristoylglycerol + UDP  (cytosol)
   Genes: SEVCU065_RS02875

48. Myristoyl-UDP-glucosyltransferase diglucosyl (MUDPDGT)
   Monoglucosyl-1,2 dimyristoylglycerol + UDPglucose ⇌ Diglucosyl-1,2 dimyristoylglycerol + H+ + UDP  (cytosol)
   Genes: SEVCU065_RS02875

49. myristoyl-lipoteichoic acid synthesis (n=24), linked, unsubstituted (TECA1S140), EC 2.7.8.12
   24 CDPglycerol + Diglucosyl-1,2 dimyristoylglycerol ⇌ 24 CMP + 24 H+ + Myristoyllipoteichoic acid (n=24), linked, unsubstituted  (cytosol)
   Genes: SEVCU065_RS02180

50. Myristoyl-lipoteichoic acid synthesis n=24 linked glucose substituted (TECA2S140)
   Myristoyllipoteichoic acid (n=24), linked, unsubstituted + 24 UDPglucose ⇌ 24 H+ + Myristoyllipoteichoic acid (n=24), linked, glucose substituted + 24 UDP  (cytosol)
   Genes: SEVCU065_RS09410 or SEVCU065_RS09735 or SEVCU065_RS00915 or SEVCU065_RS00545 or SEVCU065_RS09405

51. Myristoyl-lipoteichoic acid synthesis n=24 unlinked D-alanine substituted (TECA3S140)
   24 D-alanine + 24 ATP + Myristoyllipoteichoic acid (n=24), linked, unsubstituted → 24 AMP + 24 H2O + Myristoyllipoteichoic acid (n=24), linked, D-alanine substituted + 24 Diphosphate  (cytosol)
   Genes: SEVCU065_RS05160

52. myristoyl-lipoteichoic acid synthesis (n=24), linked, N-acetylglucosamine substituted (TECA5S140), EC 2.7.8.-
   Myristoyllipoteichoic acid (n=24), linked, unsubstituted + 24 UDP-N-acetyl-alpha-D-glucosamine(2-) ⇌ 24 H+ + Myristoyllipoteichoic acid (n=24), linked, N-acetyl-D-glucosamine + 24 UDP  (cytosol)
   Genes: SEVCU065_RS11220

53. phosphoglucosamine mutase (PGAMT), EC 5.4.2.10
   D-Glucosamine 1-phosphate ⇌ D-Glucosamine 6-phosphate  (cytosol)
   Genes: 904324.3.2208_3.peg or 904324.3.781_3.peg

54. Palmitoyl-UDP-glucosyltransferase monoglucosyl (PUDPMGT)
   1,2-Diacyl-sn-glycerol (dihexadecanoyl, n-C16:0) + UDPglucose ⇌ H+ + Monoglucosyl-1,2 dipalmitoylglycerol + UDP  (cytosol)
   Genes: SEVCU065_RS02875

55. Palmitoyl-UDP-glucosyltransferase diglucosyl (PUDPDGT)
   Monoglucosyl-1,2 dipalmitoylglycerol + UDPglucose ⇌ Diglucosyl-1,2 dipalmitoylglycerol + H+ + UDP  (cytosol)
   Genes: SEVCU065_RS02875

56. palmitoyl-lipoteichoic acid synthesis (n=24), linked, unsubstituted (TECA1S160), EC 2.7.8.12
   24 CDPglycerol + Diglucosyl-1,2 dipalmitoylglycerol ⇌ 24 CMP + 24 H+ + Palmitoyllipoteichoic acid (n=24), linked, unsubstituted  (cytosol)
   Genes: SEVCU065_RS02180

57. Palmitoyl-lipoteichoic acid synthesis n=24 linked glucose substituted (TECA2S160)
   Palmitoyllipoteichoic acid (n=24), linked, unsubstituted + 24 UDPglucose ⇌ 24 H+ + Palmitoyllipoteichoic acid (n=24), linked, glucose substituted + 24 UDP  (cytosol)
   Genes: SEVCU065_RS09735 or SEVCU065_RS09410 or SEVCU065_RS00915 or SEVCU065_RS00545 or SEVCU065_RS09405

58. Palmitoyl-lipoteichoic acid synthesis n=24 unlinked D-alanine substituted (TECA3S160)
   24 D-alanine + 24 ATP + Palmitoyllipoteichoic acid (n=24), linked, unsubstituted → 24 AMP + 24 H2O + Palmitoyllipoteichoic acid (n=24), linked, D-alanine substituted + 24 Diphosphate  (cytosol)
   Genes: SEVCU065_RS05160

59. palmitoyl-lipoteichoic acid synthesis (n=24), linked, N-acetylglucosamine substituted (TECA5S160), EC 2.7.8.-
   Palmitoyllipoteichoic acid (n=24), linked, unsubstituted + 24 UDP-N-acetyl-alpha-D-glucosamine(2-) ⇌ 24 H+ + Palmitoyllipoteichoic acid (n=24), linked, N-acetyl-D-glucosamine + 24 UDP  (cytosol)
   Genes: SEVCU065_RS11220

60. Stearoyl-glycerol-3-phosphate O-acyltransferase (SGAT)
   Glycerol 3-phosphate + Stearoyl-CoA (n-C18:0CoA) → 1-octadecanoyl-sn-glycerol 3-phosphate + CoA  (cytosol)
   Genes: WP_001831258.1 or (SEVCU065_RS05805 and SEVCU065_RS04480)

61. Stearoyl-UDP-glucosyltransferase monoglucosyl (SUDPMGT)
   1,2-Diacyl-sn-glycerol (dioctadecanoyl, n-C18:0) + UDPglucose → H+ + Monoglucosyl-1,2 distearoylglycerol + UDP  (cytosol)
   Genes: SEVCU065_RS02875

62. Stearoyl-UDP-glucosyltransferase diglucosyl (SUDPDGT)
   Monoglucosyl-1,2 distearoylglycerol + UDPglucose → Diglucosyl-1,2 distearoylglycerol + H+ + UDP  (cytosol)
   Genes: SEVCU065_RS02875

63. stearoyl-lipoteichoic acid synthesis (n=24), linked, unsubstituted (TECA1S180), EC 2.7.8.12
   24 CDPglycerol + Diglucosyl-1,2 distearoylglycerol ⇌ 24 CMP + 24 H+ + Stearoyllipoteichoic acid (n=24), linked, unsubstituted  (cytosol)
   Genes: SEVCU065_RS02180

64. Stearoyl-lipoteichoic acsd synthesis n=24 linked glucose substituted (TECA2S180)
   Stearoyllipoteichoic acid (n=24), linked, unsubstituted + 24 UDPglucose ⇌ 24 H+ + Stearoyllipoteichoic acid (n=24), linked, glucose substituted + 24 UDP  (cytosol)
   Genes: SEVCU065_RS00545 or SEVCU065_RS00915 or SEVCU065_RS09735 or SEVCU065_RS09410 or SEVCU065_RS09405

65. Stearoyl-lipoteichoic acid synthesis n=24 unlinked D-alanine substituted (TECA3S180)
   24 D-alanine + 24 ATP + Stearoyllipoteichoic acid (n=24), linked, unsubstituted → 24 AMP + 24 H2O + 24 Diphosphate + Stearoyllipoteichoic acid (n=24), linked, D-alanine substituted  (cytosol)
   Genes: SEVCU065_RS05160

66. stearoyl-lipoteichoic acid synthesis (n=24), linked, N-acetylglucosamine substituted (TECA5S180), EC 2.7.8.-
   Stearoyllipoteichoic acid (n=24), linked, unsubstituted + 24 UDP-N-acetyl-alpha-D-glucosamine(2-) ⇌ 24 H+ + Stearoyllipoteichoic acid (n=24), linked, N-acetyl-D-glucosamine + 24 UDP  (cytosol)
   Genes: SEVCU065_RS11220

67. Tetradecanoyl-CoA(myristoyl)-glycerol-3-phosphate O-acyltransferase (TDG3PACT)
   Glycerol 3-phosphate + Tetradecanoyl-CoA (n-C14:0CoA) ⇌ 1-tetradecanoyl-sn-glycerol 3-phosphate + CoA  (cytosol)
   Genes: WP_001831258.1 or (SEVCU065_RS04480 and SEVCU065_RS05805)

68. anteisopentadecanoyl-lipoteichoic acid synthesis (n=24), linked, unsubstituted (TECA1SAI15), EC 2.7.8.12
   24 CDPglycerol + Diglucosyl-1,2 dianteisopentadecanoylglycerol ⇌ Anteisopentadecanoyllipoteichoic acid (n=24), linked, unsubstituted + 24 CMP + 24 H+  (cytosol)
   Genes: SEVCU065_RS02180

69. Anteisopentadecanoyl-lipoteichoic acid synthesis n=24 linked glucose substituted (TECA2SAI15)
   Anteisopentadecanoyllipoteichoic acid (n=24), linked, unsubstituted + 24 UDPglucose ⇌ Anteisopentadecanoyllipoteichoic acid (n=24), linked, glucose substituted + 24 H+ + 24 UDP  (cytosol)
   Genes: SEVCU065_RS09410 or SEVCU065_RS09735 or SEVCU065_RS00545 or SEVCU065_RS00915 or SEVCU065_RS09405

70. Anteisopentadecanoyl-lipoteichoic acid synthesis n=24 unlinked D-alanine substituted (TECA3SAI15)
   Anteisopentadecanoyllipoteichoic acid (n=24), linked, unsubstituted + 24 D-alanine + 24 ATP → Anteisopentadecanoyllipoteichoic acid (n=24), linked, D-alanine substituted + 24 AMP + 24 H2O + 24 Diphosphate  (cytosol)
   Genes: SEVCU065_RS05160

71. anteisopentadecanoyl-lipoteichoic acid synthesis (n=24), linked, N-acetylglucosamine substituted (TECA5SAI15), EC 2.7.8.-
   Anteisopentadecanoyllipoteichoic acid (n=24), linked, unsubstituted + 24 UDP-N-acetyl-alpha-D-glucosamine(2-) ⇌ Anteisopentadecanoyllipoteichoic acid (n=24), linked, N-acetyl-D-glucosamine + 24 H+ + 24 UDP  (cytosol)
   Genes: SEVCU065_RS11220

72. anteisoheptadecanoyl-lipoteichoic acid synthesis (n=24), linked, unsubstituted (TECA1SAI17), EC 2.7.8.12
   24 CDPglycerol + Diglucosyl-1,2 dianteisoheptadecanoylglycerol ⇌ Anteisoheptadecanoyllipoteichoic acid (n=24), linked, unsubstituted + 24 CMP + 24 H+  (cytosol)
   Genes: SEVCU065_RS02180

73. Anteisoheptadecanoyl-lipoteichoic acid synthesis n=24 linked glucose substituted (TECA2SAI17)
   Anteisoheptadecanoyllipoteichoic acid (n=24), linked, unsubstituted + 24 UDPglucose ⇌ Anteisoheptadecanoyllipoteichoic acid (n=24), linked, glucose substituted + 24 H+ + 24 UDP  (cytosol)
   Genes: SEVCU065_RS09405 or SEVCU065_RS00545 or SEVCU065_RS00915 or SEVCU065_RS09735 or SEVCU065_RS09410

74. Anteisoheptadecanoyl-lipoteichoic acid synthesis n=24 unlinked D-alanine substituted (TECA3SAI17)
   Anteisoheptadecanoyllipoteichoic acid (n=24), linked, unsubstituted + 24 D-alanine + 24 ATP → Anteisoheptadecanoyllipoteichoic acid (n=24), linked, D-alanine substituted + 24 AMP + 24 H2O + 24 Diphosphate  (cytosol)
   Genes: SEVCU065_RS05160

75. anteisoheptadecanoyl-lipoteichoic acid synthesis (n=24), linked, N-acetylglucosamine substituted (TECA5SAI17), EC 2.7.8.-
   Anteisoheptadecanoyllipoteichoic acid (n=24), linked, unsubstituted + 24 UDP-N-acetyl-alpha-D-glucosamine(2-) ⇌ Anteisoheptadecanoyllipoteichoic acid (n=24), linked, N-acetyl-D-glucosamine + 24 H+ + 24 UDP  (cytosol)
   Genes: SEVCU065_RS11220

76. UDP-N-acetylenolpyruvoylglucosamine reductase (UAPGR), EC 1.1.1.158
   H+ + NADPH + UDP-N-acetyl-3-O-(1-carboxyvinyl)-D-glucosamine → NADP+ + UDP-N-acetylmuramate  (cytosol)
   Genes: murB [WP_001829600.1] or SEVCU065_RS11265

77. UDP-N-acetylmuramoyl-L-alanine synthetase (UAMAS), EC 6.3.2.8
   L-alanine + ATP + UDP-N-acetylmuramate → ADP + H+ + phosphate + UDP-N-acetylmuramoyl-L-alanine  (cytosol)
   Genes: SEVCU065_RS04695 or murT [WP_001830445.1]

78. UDP-N-acetylmuramoyl-L-alanyl-D-glutamate synthetase (UAMAGS), EC 6.3.2.9
   ATP + D-Glutamate + UDP-N-acetylmuramoyl-L-alanine → ADP + H+ + phosphate + UDP-N-acetylmuramoyl-L-alanyl-D-glutamate  (cytosol)
   Genes: SEVCU065_RS05575 or murD [WP_001830127.1]

79. UDP-N-acetylmuramoyl-L-alanyl-D-glutamate:L-lysine ligase (AMAGLL)
   ATP + L-lysine + UDP-N-acetylmuramoyl-L-alanyl-D-glutamate ⇌ ADP + H+ + phosphate + UDP-N-acetylmuramoyl-L-alanyl-alpha-D-glutamyl-L-lysine  (cytosol)
   Genes: EQW00_RS06500 [WP_001831001.1] or SEVCU065_RS07625

80. UDP-N-acetylmuramoyl-L-alanyl-D-glutamyl-meso-2,6-diaminopimelate synthetase (UAAGDS), EC 6.3.2.13
   meso-2,6-Diaminoheptanedioate + ATP + UDP-N-acetylmuramoyl-L-alanyl-D-glutamate → ADP + H+ + phosphate + UDP-N-acetylmuramoyl-L-alanyl-D-gamma-glutamyl-meso-2,6-diaminopimelate  (cytosol)

81. UDP-N-acetylmuramoyl-L-alanyl-D-glutamyl-meso-2,6-diaminopimeloyl-D-alanyl-D-alanine synthetase (UGMDDS), EC 6.3.2.15
   D-Alanyl-D-alanine + ATP + UDP-N-acetylmuramoyl-L-alanyl-D-gamma-glutamyl-meso-2,6-diaminopimelate → ADP + H+ + phosphate + UDP-N-acetylmuramoyl-L-alanyl-D-glutamyl-meso-2,6-diaminopimeloyl-D-alanyl-D-alanine  (cytosol)
   Genes: WP_002485725.1

82. Undecaprenyl diphosphate synthase (UDCPDPS), EC 2.5.1.31
   Farnesyl diphosphate + 8 Isopentenyl diphosphate → 8 Diphosphate + Undecaprenyl diphosphate  (cytosol)
   Genes: SEVCU065_RS05955

83. URFGTT, EC 2.1.1.-
   2-Octaprenyl-6-methoxy-1,4-benzoquinone + S-Adenosyl-L-methionine → 2-Octaprenyl-3-methyl-6-methoxy-1,4-benzoquinone + S-Adenosyl-L-homocysteine + H+  (cytosol)
   Genes: 904324.3.983_13.peg